One subsystem of Path2Models BMID000000140468, a genome-scale metabolic model of Shigella sonnei (strain Ss046): 32 reactions and 40 genes.
The model assigns no subsystems; reactions are grouped by the KEGG pathway of their KEGG reaction, so a group may be only a fragment of its pathway. Arrows are two-way because the pipeline did not curate directions.

1. alpha-D-Glucose 6-phosphate ketol-isomerase, EC 5.3.1.9
   beta-D-fructofuranose 6-phosphate(2-) <=> alpha-D-glucose 6-phosphate(2-)  (intracellular)
   Genes: SSON_4203 or MetaCyc_GJJF_4198_MONOMER

2. alpha-D-Glucose 1-phosphate 1,6-phosphomutase, EC 5.4.2.10, 5.4.2.2, 5.4.2.5, 5.4.2.6, 5.4.2.8
   alpha-D-glucose 6-phosphate(2-) <=> alpha-D-glucose 1-phosphate(2-)  (intracellular)
   Genes: SSON_0642 or MetaCyc_GJJF_639_MONOMER

3. UTP:alpha-D-glucose-1-phosphate uridylyltransferase, EC 2.7.7.9
   H(+) + diphosphate(3-) + UDP-D-glucose(2-) <=> H(+) + UTP (3-) + alpha-D-glucose 1-phosphate(2-)  (intracellular)
   Genes: SSON_1943 or MetaCyc_GJJF_1939_MONOMER

4. UDP-glucose glucophosphohydrolase, EC 3.6.1.45, 3.6.1.8, 3.6.1.9
   H2O + UDP-D-glucose(2-) <=> 2 H(+) + UMP(2-) + alpha-D-glucose 1-phosphate(2-)  (intracellular)
   Genes: SSON_2938

5. ATP:alpha-D-glucose-1-phosphate adenylyltransferase, EC 2.7.7.27
   H(+) + ATP + alpha-D-glucose 1-phosphate(2-) <=> diphosphate(3-) + ADP-D-glucose  (intracellular)
   Genes: SSON_3670 or MetaCyc_GJJF_3665_MONOMER

6. ADP-glucose:1,4-alpha-D-glucan 4-alpha-D-glucosyltransferase, EC 2.4.1.21
   linear maltodextrin + ADP <=> ADP-D-glucose + linear maltodextrin  (intracellular)
   Genes: SSON_3669

7. 1,4-alpha-D-Glucan:1,4-alpha-D-glucan 6-alpha-D-(1,4-alpha-D-glucano)-transferase, EC 2.4.1.18
   linear maltodextrin <=> starch  (intracellular)
   Genes: SSON_3672

8. 1,4-alpha-D-Glucan glucanohydrolase, EC 3.2.1.1
   starch <=> starch + H2O  (intracellular)
   Genes: SSON_1983

9. 1,4-alpha-D-Glucan:orthophosphate alpha-D-glucosyltransferase, EC 2.4.1.1
   linear maltodextrin + alpha-D-glucose 1-phosphate(2-) <=> starch + phosphate  (intracellular)
   Genes: SSON_3549 or SSON_3668

10. R09995
   alpha,alpha-trehalose <=> starch  (intracellular)
   Genes: SSON_3671

11. 1,4-alpha-D-Glucan:1,4-alpha-D-glucan 4-alpha-D-glycosyltransferase, EC 2.4.1.25
   maltose <=> D-glucopyranose + linear maltodextrin  (intracellular)
   Genes: SSON_3548 or SSON_0380 or SSON_0800

12. alpha,alpha-trehalose glucohydrolase, EC 3.2.1.28
   alpha,alpha-trehalose + H2O <=> 2 D-glucopyranose  (intracellular)
   Genes: SSON_3567

13. alpha,alpha-Trehalose-6-phosphate phosphoglucohydrolase, EC 3.2.1.122, 3.2.1.93
   H2O + alpha,alpha-trehalose 6-phosphate(2-) <=> D-glucopyranose + beta-D-glucose 6-phosphate(2-)  (intracellular)
   Genes: SSON_4420

14. beta-D-Glucose 1-phosphate 1,6-phosphomutase, EC 5.4.2.6
   beta-D-glucose 1-phosphate(2-) <=> beta-D-glucose 6-phosphate(2-)  (intracellular)
   Genes: SSON_1823 or MetaCyc_GJJF_1819_MONOMER

15. D-Glucose-1-phosphate:D-glucose-1-phosphate 6-phosphotransferase, EC 2.7.1.41
   alpha-D-glucose 1,6-bisphosphate(4-) + alpha-D-glucose <=> 2 alpha-D-glucose 1-phosphate(2-)  (intracellular)
   Genes: SSON_1012

16. ATP:alpha-D-glucose 6-phosphotransferase, EC 2.7.1.1, 2.7.1.2
   H(+) + alpha-D-glucose 6-phosphate(2-) + ADP <=> ATP + alpha-D-glucose  (intracellular)
   Genes: SSON_2480

17. sucrose alpha-glucohydrolase, EC 3.2.1.20, 3.2.1.21, 3.2.1.22, 3.2.1.26, 3.2.1.48
   sucrose + H2O <=> beta-D-fructofuranose + alpha-D-glucose  (intracellular)
   Genes: SSON_0380 or SSON_0800 or SSON_2454

18. D-Glucoside glucohydrolase, EC 3.2.1.21
   H2O + D-glucoside <=> a primary alcohol + alpha-D-glucose  (intracellular)
   Genes: SSON_2189

19. beta-D-glucuronoside glucuronosohydrolase, EC 3.2.1.31
   acceptor beta-D-glucuronoside + H2O <=> D-glucopyranuronate + a primary alcohol  (intracellular)
   Genes: SSON_1543

20. maltose glucohydrolase, EC 3.2.1.20
   maltose + H2O <=> 2 alpha-D-glucose  (intracellular)
   Genes: SSON_0380 or SSON_0800 or SSON_3548

21. alpha-D-Glucose 6-phosphate phosphohydrolase, EC 3.1.3.9
   H2O + alpha-D-glucose 6-phosphate(2-) <=> phosphate + alpha-D-glucose  (intracellular)
   Genes: SSON_2480

22. ATP:D-fructose 6-phosphotransferase, EC 2.7.1.1, 2.7.1.4
   H(+) + ADP + beta-D-fructofuranose 6-phosphate(2-) <=> beta-D-fructofuranose + ATP  (intracellular)
   Genes: SSON_0371

23. Sucrose 6-phosphate fructohydrolase, EC 3.2.1.26, 3.2.1.-
   H2O + Sucrose 6-phosphate <=> beta-D-fructofuranose + alpha-D-glucose 6-phosphate(2-)  (intracellular)
   Genes: SSON_2454

24. UDPglucose:D-glucose-6-phosphate 1-alpha-D-glucosyltransferase, EC 2.4.1.15
   H(+) + UDP + alpha,alpha-trehalose 6-phosphate(2-) <=> alpha-D-glucose 6-phosphate(2-) + UDP-D-glucose(2-)  (intracellular)
   Genes: SSON_1221 or MetaCyc_GJJF_1217_MONOMER

25. UDP-glucose:NAD+ 6-oxidoreductase, EC 1.1.1.22
   H2O + UDP-D-glucose(2-) + 2 NAD(+) <=> 3 H(+) + 2 NADH(2-) + UDP-alpha-D-glucuronate(3-)  (intracellular)
   Genes: SSON_2099 or MetaCyc_GJJF_4773_MONOMER or MetaCyc_GJJF_2095_MONOMER

26. Pectin pectylhydrolase, EC 3.1.1.11
   H2O + a pectin <=> methanol + Pectate  (intracellular)
   Genes: SSON_0745

27. Trehalose-6-phosphate phosphohydrolase, EC 3.1.3.12
   H2O + alpha,alpha-trehalose 6-phosphate(2-) <=> alpha,alpha-trehalose + phosphate  (intracellular)
   Genes: SSON_1220 or MetaCyc_GJJF_1216_MONOMER

28. R02780, EC 2.7.1.69
   2 H(+) + alpha,alpha-trehalose 6-phosphate(2-) + Protein histidine <=> alpha,alpha-trehalose + Protein N(pi)-phospho-L-histidine  (intracellular)
   Genes: SSON_2506 or SSON_4421

29. Protein-N(pai)-phosphohistidine:sugar N(pai)-phosphotransferase, EC 2.7.1.69
   2 H(+) + maltose 6'-phosphate(2-) + Protein histidine <=> maltose + Protein N(pi)-phospho-L-histidine  (intracellular)
   Genes: SSON_1537 or SSON_2506

30. 1,4-beta-D-Glucan glucohydrolase, EC 3.2.1.21
   H2O + Cellulose <=> beta-D-glucose + Cellulose  (intracellular)
   Genes: SSON_2189

31. cellobiose glucohydrolase, EC 3.2.1.21
   H2O + cellobiose <=> 2 beta-D-glucose  (intracellular)
   Genes: SSON_2189

32. 1,4-(1,3;1,4)-beta-D-Glucan 4-glucanohydrolase, EC 3.2.1.4, 3.2.1.91
   H2O + Cellulose <=> cellobiose + Cellulose  (intracellular)
   Genes: SSON_3860

Genes: SSON_4203, MetaCyc_GJJF_4198_MONOMER, SSON_0642, MetaCyc_GJJF_639_MONOMER, SSON_2480, SSON_1543, SSON_1943, MetaCyc_GJJF_1939_MONOMER, SSON_2099, MetaCyc_GJJF_4773_MONOMER, MetaCyc_GJJF_2095_MONOMER, SSON_0745, SSON_0371, SSON_2938, SSON_2189, SSON_2454, SSON_0380, SSON_0800, SSON_3860, SSON_1221, MetaCyc_GJJF_1217_MONOMER, SSON_3670, MetaCyc_GJJF_3665_MONOMER, SSON_3672, SSON_1220, MetaCyc_GJJF_1216_MONOMER, SSON_3567, SSON_4420, SSON_1823, MetaCyc_GJJF_1819_MONOMER, SSON_1983, SSON_3548, SSON_3549, SSON_3668, SSON_3669, SSON_2506, SSON_4421, SSON_1537, SSON_3671, SSON_1012

Subsystem: Starch and sucrose metabolism